AGORA2 Enterobacter asburiae L1: Ubiquinone and other terpenoid-quinone biosynthesis
Organism: Enterobacter asburiae L1
22 reactions and 16 genes.

1. oxidoreductase (2OMMBOX), EC 1.14.13.-
   2-Octaprenyl-3-methyl-6-methoxy-1,4-benzoquinone + NADPH + O2 -> H2O + NADP+ + 2-Octaprenyl-3-methyl-5-hydroxy-6-methoxy-1,4-benzoquinone  (cytosol)
   Genes: DI57_RS12475

2. 3-demethylubiquinone-9 3-o-methyltransferase (DMQMT2), EC 2.1.1.64
   S-Adenosyl-L-methionine + 2-Octaprenyl-3-methyl-5-hydroxy-6-methoxy-1,4-benzoquinone <-> S-Adenosyl-L-homocysteine + Ubiquinone-8  (cytosol)
   Genes: DI57_RS03890

3. Chorismate pyruvate lyase (CHRPL), EC 4.1.3.40
   chorismate -> 4-hydroxybenzoate + Pyruvate  (cytosol)
   Genes: DI57_RS17175

4. Hydroxybenzoate octaprenyltransferase (HBZOPT), EC 2.5.1.39
   4-hydroxybenzoate + all-trans-Octaprenyl diphosphate -> 3-Octaprenyl-4-hydroxybenzoate + Diphosphate  (cytosol)
   Genes: DI57_RS17170

5. Octaprenyl-hydroxybenzoate decarboxylase (OPHBDC), EC 4.1.1.-
   3-Octaprenyl-4-hydroxybenzoate + H+ -> 2-Octaprenylphenol + CO2  (cytosol)
   Genes: DI57_RS19500 or DI57_RS01535 or DI57_RS03585

6. R04987 (NOPHMO), EC 1.14.13.-
   2-Octaprenylphenol + H+ + NADPH + O2 -> 2-Octaprenyl-6-hydroxyphenol + H2O + NADP+  (cytosol)
   Genes: DI57_RS19470

7. 2-octaprenyl-6-hydroxyphenol methylase (OHPHM), EC 2.1.1.222, 2.1.1.64
   2-Octaprenyl-6-hydroxyphenol + S-Adenosyl-L-methionine -> 2-Octaprenyl-6-methoxyphenol + S-Adenosyl-L-homocysteine + H+  (cytosol)
   Genes: DI57_RS03890

8. 2-octaprenyl-6-methoxyphenol hydroxylase (2OMPHH), EC 1.14.13.-
   2-Octaprenyl-6-methoxyphenol + O2 -> 2-Octaprenyl-6-methoxy-1,4-benzoquinone + H2O  (cytosol)
   Genes: DI57_RS00805

9. 2-octaprenyl-6-methoxyphenol hydroxylase (anaerobic) (OMPHHX3), EC 1.14.13.-
   2-Octaprenyl-6-methoxyphenol + 2 ATP + 3 H2O + NAD+ -> 2-Octaprenyl-6-methoxy-1,4-benzoquinol + 2 ADP + 3 H+ + NADH + 2 phosphate  (cytosol)

10. 2-Octaprenyl-6-methoxy-benzoquinol methylase (OMBZLM), EC 2.1.1.201
   2-Octaprenyl-6-methoxy-1,4-benzoquinol + S-Adenosyl-L-methionine -> 2-Octaprenyl-3-methyl-6-methoxy- 1,4-benzoquinol + S-Adenosyl-L-homocysteine + H+  (cytosol)

11. 2-Octaprenyl-3-methyl-6-methoxy-1,4-benzoquinol hydroxylase (anaerobic) (OMMBLHX3), EC 1.14.13.-
   2-Octaprenyl-3-methyl-6-methoxy- 1,4-benzoquinol + 2 ATP + 3 H2O + NAD+ -> 2-Octaprenyl-3-methyl-5-hydroxy-6-methoxy-1,4-benzoquinol + 2 ADP + 3 H+ + NADH + 2 phosphate  (cytosol)

12. 3-Dimethylubiquinonol 3-methyltransferase (DMQMT), EC 2.1.1.64
   2-Octaprenyl-3-methyl-5-hydroxy-6-methoxy-1,4-benzoquinol + S-Adenosyl-L-methionine -> S-Adenosyl-L-homocysteine + H+ + Ubiquinol-8  (cytosol)

13. 2-Octaprenylphenol hydroxylase (anaerobic) (OPHHX3)
   2-Octaprenylphenol + 2 ATP + 3 H2O + NAD+ -> 2-Octaprenyl-6-hydroxyphenol + 2 ADP + 3 H+ + NADH + 2 phosphate  (cytosol)

14. isochorismate synthase (ICHORS), EC 5.4.99.6
   chorismate <-> Isochorismate  (cytosol)
   Genes: DI57_RS03810 or DI57_RS12785 or DI57_RS03810

15. 2-succinyl-5-enolpyruvyl-6-hydroxy-3-cyclohexene-1-carboxylic-acid synthase (SEPHCHS), EC 2.2.1.9
   2-Oxoglutarate + H+ + Isochorismate -> 2-Succinyl-5-enolpyruvyl-6-hydroxy-3-cyclohexene-1-carboxylate + CO2  (cytosol)
   Genes: DI57_RS03815

16. 2-succinyl-6-hydroxy-2,4-cyclohexadiene-1-carboxylate synthase (SHCHCS3), EC 4.2.99.20
   2-Succinyl-5-enolpyruvyl-6-hydroxy-3-cyclohexene-1-carboxylate -> 2-Succinyl-6-hydroxy-2,4-cyclohexadiene-1-carboxylate + Pyruvate  (cytosol)
   Genes: DI57_RS03820

17. O-succinylbenzoate-CoA synthase (SUCBZS), EC 4.2.1.-
   2-Succinyl-6-hydroxy-2,4-cyclohexadiene-1-carboxylate -> H2O + o-Succinylbenzoate  (cytosol)
   Genes: DI57_RS03830

18. o-succinylbenzoate-CoA ligase (SUCBZL), EC 6.2.1.26
   ATP + CoA + o-Succinylbenzoate -> AMP + Diphosphate + O-Succinylbenzoyl-CoA  (cytosol)
   Genes: DI57_RS03835

19. 1,4-dihydroxy-2-naphthoyl-CoA synthase (DHNAS)
   H+ + O-Succinylbenzoyl-CoA -> 1,4-Dihydroxy-2-naphthoyl-CoA + H2O  (cytosol)
   Genes: DI57_RS03825

20. naphthoate synthase (NPHS), EC 4.1.3.36
   O-Succinylbenzoyl-CoA -> CoA + 1,4-Dihydroxy-2-naphthoate  (cytosol)
   Genes: DI57_RS03825

21. 1,4-dihydroxy-2-naphthoate octaprenyltransferase (DHNAOT4), EC 2.5.1.74
   1,4-Dihydroxy-2-naphthoate + H+ + all-trans-Octaprenyl diphosphate -> 2-Demethylmenaquinol 8 + CO2 + Diphosphate  (cytosol)

22. S-adenosylmethione:2-demthylmenaquinole methyltransferase (menaquinone 8) (AMMQLT8), EC 2.1.1.163
   2-Demethylmenaquinol 8 + S-Adenosyl-L-methionine -> S-Adenosyl-L-homocysteine + H+ + Menaquinol 8  (cytosol)

Genes: DI57_RS12475, DI57_RS00805, DI57_RS17175, DI57_RS03825, DI57_RS03890, DI57_RS17170, DI57_RS03810, DI57_RS12785, DI57_RS19470, DI57_RS19500, DI57_RS01535, DI57_RS03585, DI57_RS03815, DI57_RS03820, DI57_RS03835, DI57_RS03830